Purine synthesis in Escherichia coli DEC1C
Subsystem of AGORA2 Escherichia coli DEC1C, a genome-scale metabolic model of Escherichia coli DEC1C, version 2.01. It holds 13 reactions and 15 genes.

1. adenylsuccinate lyase, EC 4.3.2.2
   N6-(1,2-Dicarboxyethyl)-AMP <-> AMP + Fumarate  (cytosol)
   Genes: (WP_000423742.1 or BC57_RS17825) or (WP_000423742.1 or BC57_RS17825)

2. adenylosuccinate lyase, EC 4.3.2.2
   (S)-2-[5-Amino-1-(5-phospho-D-ribosyl)imidazole-4-carboxamido]succinate <-> 5-Amino-1-(5-Phospho-D-ribosyl)imidazole-4-carboxamide + Fumarate  (cytosol)
   Genes: (WP_000423742.1 or BC57_RS17825) or (BC57_RS17825 or WP_000423742.1)

3. Phosphoribosylaminoimidazolecarboxamide Formyltransferase, EC 2.1.2.3
   10-Formyltetrahydrofolate + 5-Amino-1-(5-Phospho-D-ribosyl)imidazole-4-carboxamide <-> 5-Formamido-1-(5-phospho-D-ribosyl)imidazole-4-carboxamide + 5,6,7,8-Tetrahydrofolate  (cytosol)
   Genes: 868135.3.4874_12.peg

4. IMP Cyclohydrolase, EC 2.1.2.3, 3.5.4.10
   H2O + IMP <-> 5-Formamido-1-(5-phospho-D-ribosyl)imidazole-4-carboxamide  (cytosol)
   Genes: 868135.3.4874_12.peg

5. Glutamine Phosphoribosyldiphosphate Amidotransferase, EC 2.4.2.14
   L-glutamine + H2O + 5-Phospho-alpha-D-ribose 1-diphosphate -> L-glutamate + Diphosphate + 5-Phospho-beta-D-ribosylamine  (cytosol)
   Genes: 868135.3.2944.peg

6. phosphoribosylglycinamide synthetase, EC 6.3.4.13
   ATP + Glycine + 5-Phospho-beta-D-ribosylamine -> ADP + N1-(5-Phospho-D-ribosyl)glycinamide + H+ + phosphate  (cytosol)
   Genes: 868135.3.4873.peg

7. phosphoribosylglycinamide formyltransferase, irreversible, EC 2.1.2.2
   10-Formyltetrahydrofolate + N1-(5-Phospho-D-ribosyl)glycinamide -> N2-Formyl-N1-(5-phospho-D-ribosyl)glycinamide + H+ + 5,6,7,8-Tetrahydrofolate  (cytosol)
   Genes: 868135.3.2309_4.peg or 868135.3.3107_3.peg

8. Phosphoribosylformylglycinamidine Synthase, EC 6.3.5.3
   ATP + N2-Formyl-N1-(5-phospho-D-ribosyl)glycinamide + L-glutamine + H2O -> ADP + 2-(Formamido)-N1-(5-phospho-D-ribosyl)acetamidine + L-glutamate + H+ + phosphate  (cytosol)
   Genes: 868135.3.3182_5_6.peg or 868135.3.3182_5_6.peg

9. phosphoribosylaminoimidazole synthase, EC 6.3.3.1
   ATP + 2-(Formamido)-N1-(5-phospho-D-ribosyl)acetamidine -> ADP + 5-amino-1-(5-phospho-D-ribosyl)imidazole + 2 H+ + phosphate  (cytosol)
   Genes: 868135.3.3106_8.peg

10. Phosphoribosylaminoimidazole carboxylase, EC 4.1.1.21
   5-amino-1-(5-phospho-D-ribosyl)imidazole + ATP + Bicarbonate -> 5-amino-1-(5-phospho-D-ribosyl)imidazole-4-carboxylate + ADP + H+ + phosphate  (cytosol)
   Genes: 868135.3.651_9.peg or 868135.3.652_22.peg

11. phosphoribosylaminoimidazolesuccinocarboxamide synthase, EC 6.3.2.6
   5-amino-1-(5-phospho-D-ribosyl)imidazole-4-carboxylate + L-aspartate + ATP -> (S)-2-[5-Amino-1-(5-phospho-D-ribosyl)imidazole-4-carboxamido]succinate + ADP + H+ + phosphate  (cytosol)
   Genes: 868135.3.3095_10.peg

12. GAR transformylase-T, EC 2.1.2.-
   ATP + Formate + N1-(5-Phospho-D-ribosyl)glycinamide -> ADP + N2-Formyl-N1-(5-phospho-D-ribosyl)glycinamide + H+ + phosphate  (cytosol)
   Genes: BC57_RS13855 or WP_000173446.1

13. Insosine Kinase, EC 2.7.1.73
   ATP + Inosine -> ADP + H+ + IMP  (cytosol)
   Genes: BC57_RS21365

Genes: WP_000423742.1, BC57_RS17825, 868135.3.4874_12.peg, 868135.3.651_9.peg, 868135.3.652_22.peg, 868135.3.2309_4.peg, 868135.3.3107_3.peg, BC57_RS13855, WP_000173446.1, 868135.3.2944.peg, BC57_RS21365, 868135.3.4873.peg, 868135.3.3106_8.peg, 868135.3.3095_10.peg, 868135.3.3182_5_6.peg